Toluene degradation - Pseudomonas aeruginosa DK2
KEGG pathway pdk00623
Organism: Pseudomonas aeruginosa DK2 (Prokaryotes > Bacteria > other Gammaproteobacteria > Pseudomonas)
The steps and any description are KEGG's general ones. This genome's genes are matched to them by orthology.
Class: Metabolism > Xenobiotics biodegradation and metabolism

Reactions
  4-Methylcatechol => 3-Methyl-cis,cis-hexadienedioate. 4-Methylcatechol + Oxygen <=> 3-Methyl-cis,cis-hexadienedioate (R05299, EC 1.13.11.1). Catalysed by catechol 1,2-dioxygenase: PADK2_12710.
  3-Methyl-cis,cis-hexadienedioate => 4-Methylmuconolactone. 4-Methylmuconolactone <=> 3-Methyl-cis,cis-hexadienedioate (R05300, EC 5.5.1.1). Catalysed by muconate cycloisomerase: PADK2_12700.
  3-Methyl-cis,cis-hexadienedioate <=> 3-Methylmuconolactone (R09229, EC 5.5.1.1). Catalysed by muconate cycloisomerase: PADK2_12700.
